trehalose degradation I (low osmolarity) in an organism or community that the file does not name
Subsystem of BT (cumbof/muODE), a genome-scale metabolic model of an organism or community that the file does not name. It holds 37 reactions and 1 gene.

reaction | equation | compartment | EC | gene rule | PMID
ATP:D-glucose 6-phosphotransferase | D-Glucose + ATP → H+ + ADP + D-glucose-6-phosphate | cytosol | 2.7.1.1, 2.7.1.2 | CP092641_1_348 | -
ITP:D-glucose 6-phosphotransferase | D-Glucose + ITP → H+ + D-glucose-6-phosphate + IDP | cytosol | 2.7.1.1, 2.7.1.2 | CP092641_1_348 | -
ATP:D-fructose 6-phosphotransferase | ATP + D-Fructose → H+ + ADP + D-fructose-6-phosphate | cytosol | 2.7.1.1, 2.7.1.2 | CP092641_1_348 | -
ITP:D-fructose 6-phosphotransferase | D-Fructose + ITP → H+ + IDP + D-fructose-6-phosphate | cytosol | 2.7.1.1, 2.7.1.2 | CP092641_1_348 | -
dATP:D-glucose 6-phosphotransferase | D-Glucose + dATP → H+ + D-glucose-6-phosphate + dADP | cytosol | 2.7.1.1, 2.7.1.2 | CP092641_1_348 | -
dATP:D-fructose 6-phosphotransferase | D-Fructose + dATP → H+ + D-fructose-6-phosphate + dADP | cytosol | 2.7.1.1, 2.7.1.2 | CP092641_1_348 | -
ATP:D-mannose 6-phosphotransferase | ATP + D-Mannose → H+ + ADP + D-mannose-6-phosphate | cytosol | 2.7.1.1, 2.7.1.2 | CP092641_1_348 | -
ITP:D-mannose 6-phosphotransferase | ITP + D-Mannose → H+ + IDP + D-mannose-6-phosphate | cytosol | 2.7.1.1, 2.7.1.2 | CP092641_1_348 | -
dATP:D-mannose 6-phosphotransferase | dATP + D-Mannose → H+ + dADP + D-mannose-6-phosphate | cytosol | 2.7.1.1, 2.7.1.2 | CP092641_1_348 | -
ATP:beta-D-glucose 6-phosphotransferase | beta-D-Glucose + ATP → H+ + ADP + beta-D-Glucose 6-phosphate | cytosol | 2.7.1.1, 2.7.1.2 | CP092641_1_348 | -
ATP:D-glucosamine 6-phosphotransferase | ATP + GLUM → H+ + ADP + D-Glucosamine phosphate | cytosol | 2.7.1.1, 2.7.1.2 | CP092641_1_348 | -
ITP:D-glucosamine 6-phosphotransferase | ITP + GLUM → H+ + IDP + D-Glucosamine phosphate | cytosol | 2.7.1.1, 2.7.1.2 | CP092641_1_348 | -
dATP:D-glucosamine 6-phosphotransferase | dATP + GLUM → H+ + D-Glucosamine phosphate + dADP | cytosol | 2.7.1.1, 2.7.1.2 | CP092641_1_348 | -
ATP:D-hexose 6-phosphotransferase | ATP + D-Hexose → ADP + D-Hexose 6-phosphate | cytosol | 2.7.1.1, 2.7.1.2 | CP092641_1_348 | -
ITP:D-hexose 6-phosphotransferase | ITP + D-Hexose → IDP + D-Hexose 6-phosphate | cytosol | 2.7.1.1, 2.7.1.2 | CP092641_1_348 | -
dATP:D-hexose 6-phosphotransferase | dATP + D-Hexose → dADP + D-Hexose 6-phosphate | cytosol | 2.7.1.1, 2.7.1.2 | CP092641_1_348 | -
ATP:D-hexose 6-phosphotransferase | ATP + Sorbitol → H+ + ADP + Sorbitol 6-phosphate | cytosol | 2.7.1.1, 2.7.1.2 | CP092641_1_348 | -
ITP:D-hexose 6-phosphotransferase | ITP + Sorbitol → H+ + IDP + Sorbitol 6-phosphate | cytosol | 2.7.1.1, 2.7.1.2 | CP092641_1_348 | -
dATP:D-hexose 6-phosphotransferase | dATP + Sorbitol → H+ + dADP + Sorbitol 6-phosphate | cytosol | 2.7.1.1, 2.7.1.2 | CP092641_1_348 | -
ITP:D-glucose 6-phosphotransferase | ITP + ALPHA-D-GLUCOSE → H+ + IDP + 6-O-phosphonato-alpha-D-glucopyranose | cytosol | 2.7.1.1, 2.7.1.2 | CP092641_1_348 | -
ITP:D-glucose 6-phosphotransferase | beta-D-Glucose + ITP → H+ + IDP + beta-D-Glucose 6-phosphate | cytosol | 2.7.1.1, 2.7.1.2 | CP092641_1_348 | -
ATP:D-fructose 6-phosphotransferase | ATP + D-Fructose → H+ + ADP + 6-O-phosphonato-beta-D-fructofuranose | cytosol | 2.7.1.1, 2.7.1.2 | CP092641_1_348 | -
ITP:D-fructose 6-phosphotransferase | D-Fructose + ITP → H+ + IDP + 6-O-phosphonato-beta-D-fructofuranose | cytosol | 2.7.1.1, 2.7.1.2 | CP092641_1_348 | -
dATP:D-glucose 6-phosphotransferase | dATP + ALPHA-D-GLUCOSE → H+ + dADP + 6-O-phosphonato-alpha-D-glucopyranose | cytosol | 2.7.1.1, 2.7.1.2 | CP092641_1_348 | -
dATP:D-glucose 6-phosphotransferase | beta-D-Glucose + dATP → H+ + dADP + beta-D-Glucose 6-phosphate | cytosol | 2.7.1.1, 2.7.1.2 | CP092641_1_348 | -
dATP:D-fructose 6-phosphotransferase | D-Fructose + dATP → H+ + dADP + 6-O-phosphonato-beta-D-fructofuranose | cytosol | 2.7.1.1, 2.7.1.2 | CP092641_1_348 | -
ATP:D-mannose 6-phosphotransferase | ATP + ALPHA-D-MANNOSE → H+ + ADP + D-mannose-6-phosphate | cytosol | 2.7.1.1, 2.7.1.2 | CP092641_1_348 | -
ATP:D-mannose 6-phosphotransferase | ATP + beta-D-Mannose → H+ + ADP + D-mannose-6-phosphate | cytosol | 2.7.1.1, 2.7.1.2 | CP092641_1_348 | -
ITP:D-mannose 6-phosphotransferase | ITP + ALPHA-D-MANNOSE → H+ + IDP + D-mannose-6-phosphate | cytosol | 2.7.1.1, 2.7.1.2 | CP092641_1_348 | -
ITP:D-mannose 6-phosphotransferase | ITP + beta-D-Mannose → H+ + IDP + D-mannose-6-phosphate | cytosol | 2.7.1.1, 2.7.1.2 | CP092641_1_348 | -
dATP:D-mannose 6-phosphotransferase | dATP + ALPHA-D-MANNOSE → H+ + dADP + D-mannose-6-phosphate | cytosol | 2.7.1.1, 2.7.1.2 | CP092641_1_348 | -
dATP:D-mannose 6-phosphotransferase | dATP + beta-D-Mannose → H+ + dADP + D-mannose-6-phosphate | cytosol | 2.7.1.1, 2.7.1.2 | CP092641_1_348 | -
ATP:alpha-D-glucose 6-phosphotransferase | ATP + ALPHA-D-GLUCOSE → H+ + ADP + 6-O-phosphonato-alpha-D-glucopyranose | cytosol | 2.7.1.1, 2.7.1.2 | CP092641_1_348 | -
ATP:D-glucosamine 6-phosphotransferase | ATP + beta-D-Glucosamine → H+ + ADP + D-Glucosamine phosphate | cytosol | 2.7.1.1, 2.7.1.2 | CP092641_1_348 | -
ITP:D-glucosamine 6-phosphotransferase | ITP + beta-D-Glucosamine → H+ + IDP + D-Glucosamine phosphate | cytosol | 2.7.1.1, 2.7.1.2 | CP092641_1_348 | -
dATP:D-glucosamine 6-phosphotransferase | dATP + beta-D-Glucosamine → H+ + D-Glucosamine phosphate + dADP | cytosol | 2.7.1.1, 2.7.1.2 | CP092641_1_348 | -
ATP:D-fructose 6-phosphotransferase | ATP + FRUCTOSE → H+ + ADP + 6-O-phosphonato-beta-D-fructofuranose | cytosol | 2.7.1.1, 2.7.1.2 | CP092641_1_348 | -